iMO1086 (pauljensen/metdraw): genome-scale metabolic model of Pseudomonas aeruginosa PAO1
File iMO1086.xml in the GitHub repository pauljensen/metdraw.

The model has 1136 reactions, 1021 metabolites and 1086 genes. Metabolites by compartment: cytoplasm 916, extracellular 105.

Subsystems (reactions, genes):
- Reactions with no subsystem: 241, 321
- Exchange and demand reactions: 105, 0
- Transport: 77, 132
- Fatty acid biosynthesis: 49, 85
- Purine metabolism: 48, 108
- Pyrimidine metabolism: 32, 62
- Cysteine and methionine metabolism: 30, 49
- Lipopolysaccharide biosynthesis: 24, 42
- Alanine, aspartate and glutamate metabolism: 23, 43
- Porphyrin and chlorophyll metabolism: 21, 41
- Glycine, serine and threonine metabolism: 21, 34
- Fatty acid metabolism: 19, 29
- Valine, leucine and isoleucine degradation: 18, 36
- Urea cycle and metabolism of amino groups: 17, 30
- Pentose phosphate pathway: 16, 68
- Benzoate degradation via hydroxylation: 16, 39
- Phenylalanine, tyrosine and tryptophan biosynthesis: 16, 36
- Folate biosynthesis: 16, 23
- Histidine metabolism: 15, 26
- Arginine and proline metabolism: 15, 24
- Glycolysis / Gluconeogenesis: 15, 25
- Peptidoglycan biosynthesis: 14, 26
- Valine, leucine and isoleucine biosynthesis: 14, 27
- Ubiquinone and other terpenoid-quinone biosynthesis: 13, 33
- Lysine degradation: 13, 18
- Amino sugar and nucleotide sugar metabolism: 11, 24
- Glycerophospholipid metabolism: 11, 23
- Vitamin B6 metabolism: 11, 17
- Glyoxylate and dicarboxylate metabolism: 10, 22
- Tyrosine metabolism: 10, 12
- Lysine biosynthesis: 10, 17
- Riboflavin metabolism: 9, 11
- Fructose and mannose metabolism: 9, 11
- Nicotinate and nicotinamide metabolism: 9, 22
- Biosynthesis of terpenoids and steroids: 8, 15
- Pyruvate metabolism: 8, 15
- Nitrogen metabolism: 7, 5
- Pentose and glucuronate interconversions: 7, 15
- Citrate cycle (TCA cycle): 7, 22
- Phenazine biosynthesis: 6, 8
- Pantothenate and CoA biosynthesis: 6, 10
- Propanoate metabolism: 6, 4
- Tryptophan metabolism: 6, 11
- Streptomycin biosynthesis: 5, 10
- Biotin metabolism: 5, 6
- Thiamine metabolism: 5, 9
- Selenoamino acid metabolism: 5, 6
- Ascorbate and aldarate metabolism: 5, 10
- Primary bile acid biosynthesis: 5, 6
- Butanoate metabolism: 4, 7
- Phenylalanine metabolism: 4, 10
- Glutathione metabolism: 3, 4
- beta-Alanine metabolism: 3, 4
- Starch and sucrose metabolism: 3, 2
- Oxidative phosphorylation: 3, 3
- Quorum sensing, AHL: 3, 5
- Carbon fixation in photosynthetic organisms: 3, 12
- Synthesis and degradation of ketone bodies: 3, 6
- One carbon pool by folate: 2, 2
- Methane metabolism: 2, 3
- Cyanoamino acid metabolism: 2, 2
- Glycerolipid metabolism: 2, 6
- Taurine and hypotaurine metabolism: 2, 5
- Limonene and pinene degradation: 2, 7
- Rhamnolipid biosynthesis: 2, 2
- Naphthalene and anthracene degradation: 2, 2
- D-Glutamine and D-glutamate metabolism: 2, 7
- Inositol phosphate metabolism: 2, 3
- Sulfur metabolism: 2, 3
- Phosphonate and phosphinate metabolism: 2, 5
- C5-Branched dibasic acid metabolism: 1, 1
- 2,4-Dichlorobenzoate degradation: 1, 1
- Tetracycline biosynthesis: 1, 1
- Lipopolysaccharide biosynthesis (PAO): 1, 1
- Galactose metabolism: 1, 1
- Toluene and xylene degradation: 1, 0
- Metabolic pathways: 1, 1
- Reductive carboxylate cycle (CO2 fixation): 1, 1
- Insulin signaling pathway: 1, 1
- Arachidonic acid metabolism: 1, 1
- Quorum sensing, PQS: 1, 1
- Flagellar assembly: 1, 1
- Benzoate degradation via CoA ligation: 1, 3
- D-Alanine metabolism: 1, 3

Biomass reaction Biomass imo-recon anaerobic: 8669 Pseudomonas aeruginosa LPS - common antigen [extracellular] + 10 FAD [cytoplasm] + 3 Succinyl-CoA [cytoplasm] + 50000 5-Methyltetrahydrofolate [cytoplasm] + 25400 dCTP [cytoplasm] + 24700 dATP [cytoplasm] + 35000 Putrescine [cytoplasm] + 1000 Protein (ECO) [cytoplasm] + 50 Acetyl-CoA [cytoplasm] + 126000 CTP [cytoplasm] + 43 phosphatidylserine (PAO1) [cytoplasm] + 136000 UTP [cytoplasm] + 24700 dTTP [cytoplasm] + 386 phosphatidylglycerol (PAO1) [cytoplasm] + 3000 UDPglucose [cytoplasm] + 154000 Glycogen [cytoplasm] + 27600 Peptidoglycan subunit of Escherichia coli [cytoplasm] + 25400 dGTP [cytoplasm] + 400 NADPH [cytoplasm] + 104 cardiolipin PAO1 [cytoplasm] + 130 NADP+ [cytoplasm] + 1000 AMP [cytoplasm] + 450 H+ [cytoplasm] + 171000 ATP [cytoplasm] + 1596 phosphatidylethanolamine PAO1 [cytoplasm] + 6 CoA [cytoplasm] + 35000 Spermidine [cytoplasm] + 2150 NAD+ [cytoplasm] + 203000 GTP [cytoplasm] + 50 NADH [cytoplasm] => 730200 Pyrophosphate [cytoplasm] + 1000000 Biomass [cytoplasm] + 2000 Orthophosphate [cytoplasm]

Biomass reaction Biomass imo-recon: 8669 Pseudomonas aeruginosa LPS - common antigen [extracellular] + 10 FAD [cytoplasm] + 3 Succinyl-CoA [cytoplasm] + 50000 5-Methyltetrahydrofolate [cytoplasm] + 25400 dCTP [cytoplasm] + 24700 dATP [cytoplasm] + 35000 Putrescine [cytoplasm] + 1000 Protein (ECO) [cytoplasm] + 50 Acetyl-CoA [cytoplasm] + 126000 CTP [cytoplasm] + 43 phosphatidylserine (PAO1) [cytoplasm] + 136000 UTP [cytoplasm] + 24700 dTTP [cytoplasm] + 386 phosphatidylglycerol (PAO1) [cytoplasm] + 3000 UDPglucose [cytoplasm] + Heme [cytoplasm] + 154000 Glycogen [cytoplasm] + 27600 Peptidoglycan subunit of Escherichia coli [cytoplasm] + 25400 dGTP [cytoplasm] + 400 NADPH [cytoplasm] + 104 cardiolipin PAO1 [cytoplasm] + 130 NADP+ [cytoplasm] + 1000 AMP [cytoplasm] + 450 H+ [cytoplasm] + 171000 ATP [cytoplasm] + 1596 phosphatidylethanolamine PAO1 [cytoplasm] + 6 CoA [cytoplasm] + 35000 Spermidine [cytoplasm] + 2150 NAD+ [cytoplasm] + 203000 GTP [cytoplasm] + 50 NADH [cytoplasm] => 730200 Pyrophosphate [cytoplasm] + 1000000 Biomass [cytoplasm] + 2000 Orthophosphate [cytoplasm]